Alanine and aspartate metabolism in Helicobacter pylori NQ352
Subsystem of AGORA2 Helicobacter pylori NQ352, a genome-scale metabolic model of Helicobacter pylori NQ352, version 2.01. It holds 8 reactions and 12 genes.
Reactions are grouped by the subsystem they have in other AGORA2 strains.

1. Alanine dehydrogenase (EC 1.4.1.1) (ALAD_R)
   L-alanine + H2O + NAD+ ⇌ H+ + NADH + Ammonium + Pyruvate  (cytoplasm)
   Genes: WP_000152113.1 or HPNQ352_RS00970

2. Alanine Racemase (ALAR), EC 5.1.1.1
   L-alanine ⇌ D-alanine  (cytoplasm)
   Genes: HPNQ352_RS01560 or WP_000917903.1

3. D-alanine--D-alanine ligase (EC 6.3.2.4) (ALAALA)
   2 D-alanine + ATP → ADP + D-Alanyl-D-alanine + H+ + phosphate  (cytoplasm)

4. D-Amino acid dehydrogenase (DAAD), EC 1.4.99.1
   D-alanine + FAD + H2O → FADH2 + Ammonium + Pyruvate  (cytoplasm)
   Genes: HPNQ352_RS01550

5. L Aspartate ammonia ligase ADP forming, irreversible (ASPNH4Li)
   L-aspartate + ATP + Ammonium → ADP + L-asparagine + H+ + phosphate  (cytoplasm)
   Genes: WP_001196103.1

6. L-Asparagine Amidohydrolase / Cyanoamino Acid Metabolism / Nitrogen Metabolism Ec:3.5.1.1 Ec:3.5.1.38 (r0127)
   L-asparagine + H2O → L-aspartate + Ammonium  (cytoplasm)
   Genes: HPNQ352_RS08025 or WP_001242232.1

7. L-aspartase (ASPT), EC 4.3.1.1
   L-aspartate → Fumarate + Ammonium  (cytoplasm)
   Genes: HPNQ352_RS01900 or WP_001217501.1

8. Aspartate Transaminase (ASPTA), EC 2.6.1.1
   2-Oxoglutarate + L-aspartate ⇌ L-glutamate + Oxaloacetate  (cytoplasm)
   Genes: WP_001990504.1 or HPNQ352_RS05010

Genes: WP_000152113.1, HPNQ352_RS00970, HPNQ352_RS01560, WP_000917903.1, WP_001196103.1, HPNQ352_RS01900, WP_001217501.1, WP_001990504.1, HPNQ352_RS05010, HPNQ352_RS01550, HPNQ352_RS08025, WP_001242232.1